pyrimidine deoxyribonucleotides biosynthesis from CTP in an organism or community that the file does not name
Subsystem of GCA_014131695.1 (dienerlab/2026_strain_course), a genome-scale metabolic model of an organism or community that the file does not name. It holds 47 reactions and 12 genes.

1. ATP phosphohydrolase (protein-secreting), EC 7.1.2.2
   H2O + ATP => Phosphate + H+ + ADP  (cytosol)
   Genes: CP036346_1_124 or CP036346_1_2449 or CP036346_1_1188 or CP036346_1_1815 or CP036346_1_2146
   KEGG R00086; MetaNetX MNXR96131

2. ATP:2'-deoxy-5-hydroxymethylcytidine-5'-diphosphate phosphotransferase, EC 2.7.4.6
   ATP + 2'-Deoxy-5-hydroxymethylcytidine-5'-diphosphate <=> ADP + 2'-Deoxy-5-hydroxymethylcytidine-5'-triphosphate  (cytosol)
   KEGG R00139; MetaNetX MNXR106405

3. ATP:5-hydroxymethyldeoxycytidylate phosphotransferase, EC 2.7.4.12, 2.7.4.13, 2.7.4.9
   ADP + 2'-Deoxy-5-hydroxymethylcytidine-5'-diphosphate <=> H+ + ATP + 5-Hydroxymethyldeoxycytidylate  (cytosol)
   Genes: CP036346_1_34
   KEGG R00140; MetaNetX MNXR106406

4. UDP phosphohydrolase, EC 3.6.1.6
   H2O + UDP => Phosphate + 2 H+ + UMP  (cytosol)
   Genes: CP036346_1_1188
   KEGG R00155; MetaNetX MNXR101931

5. ATP:UDP phosphotransferase, EC 2.7.4.6
   ATP + UDP <=> ADP + UTP  (cytosol)
   KEGG R00156; MetaNetX MNXR101935

6. UTP phosphohydrolase, EC 3.6.1.15
   H2O + UTP => Phosphate + H+ + UDP  (cytosol)
   Genes: CP036346_1_1188
   KEGG R00159; MetaNetX MNXR101933

7. GDP phosphohydrolase, EC 3.6.1.6
   H2O + GDP => Phosphate + 2 H+ + GMP  (cytosol)
   Genes: CP036346_1_1188
   KEGG R00328; MetaNetX MNXR101928

8. ATP:GDP phosphotransferase, EC 2.7.4.6
   ATP + GDP <=> ADP + GTP  (cytosol)
   KEGG R00330; MetaNetX MNXR96119

9. GTP phosphohydrolase (vesicle-releasing), EC 3.6.1.15
   H2O + GTP => Phosphate + H+ + GDP  (cytosol)
   Genes: CP036346_1_1188
   KEGG R00335; MetaNetX MNXR102043

10. Thiamin diphosphate phosphohydrolase, EC 3.6.1.15
   H2O + TPP => Phosphate + 2 H+ + Thiamine phosphate  (cytosol)
   Genes: CP036346_1_1188
   KEGG R00615; MetaNetX MNXR104756

11. ATP:deoxynucleoside-phosphate phosphotransferase, EC 2.7.4.12, 2.7.4.13, 2.7.4.9
   ATP + Deoxynucleoside phosphate <=> ADP + Deoxynucleoside diphosphate  (cytosol)
   Genes: CP036346_1_34 or CP036346_1_969

12. nucleoside-triphosphatase (XTP), EC 3.6.1.15
   H2O + XTP => Phosphate + H+ + XDP  (cytosol)
   Genes: CP036346_1_1188
   MetaNetX MNXR102041

13. dCMP deaminase (CMP), EC 3.5.4.12
   H2O + H+ + CMP => NH3 + UMP  (cytosol)
   Genes: CP036346_1_1890

14. ATP:nucleoside-diphosphate phosphotransferase, EC 2.7.4.6
   ATP + NDP <=> ADP + NTP  (cytosol)
   KEGG R00331; MetaNetX MNXR106478

15. NTP phosphohydrolase, EC 3.6.1.15
   H2O + NTP => Phosphate + H+ + NDP  (cytosol)
   Genes: CP036346_1_1188
   KEGG R02319; MetaNetX MNXR107440

16. CDP phosphohydrolase, EC 3.6.1.6
   H2O + CDP => Phosphate + 2 H+ + CMP  (cytosol)
   Genes: CP036346_1_1188
   KEGG R00514; MetaNetX MNXR96559

17. CTP phosphohydrolase, EC 3.6.1.15
   H2O + CTP => Phosphate + H+ + CDP  (cytosol)
   Genes: CP036346_1_1188
   KEGG R00569; MetaNetX MNXR102045

18. ATP:CDP phosphotransferase, EC 2.7.4.6
   ATP + CDP <=> ADP + CTP  (cytosol)
   KEGG R00570; MetaNetX MNXR101936

19. 2'-Deoxycytidine diphosphate:oxidized-thioredoxin 2'-oxidoreductase, EC 1.17.4.1
   CDP + trdrd => H2O + dCDP + trdox  (cytosol)
   Genes: CP036346_1_1143 and CP036346_1_1144
   KEGG R02024; MetaNetX MNXR104064

20. dCDP nucleotidohydrolase, EC 3.6.1.6
   H2O + dCDP => Phosphate + 2 H+ + dCMP  (cytosol)
   Genes: CP036346_1_1188
   KEGG R01667; MetaNetX MNXR101930

21. dCMP aminohydrolase, EC 3.5.4.12
   H2O + H+ + dCMP => NH3 + dUMP  (cytosol)
   Genes: CP036346_1_1890
   KEGG R01663; MetaNetX MNXR97185

22. ATP:dUMP phosphotransferase, EC 2.7.4.12, 2.7.4.13, 2.7.4.9
   H+ + ATP + dUMP <=> ADP + dUDP  (cytosol)
   Genes: CP036346_1_34
   KEGG R02098; MetaNetX MNXR105160

23. ATP:dUDP phosphotransferase, EC 2.7.4.6
   ATP + dUDP <=> ADP + dUTP  (cytosol)
   KEGG R02331; MetaNetX MNXR101938

24. dUTP nucleotidohydrolase, EC 3.6.1.15
   H2O + dUTP => Phosphate + H+ + dUDP  (cytosol)
   Genes: CP036346_1_1188
   KEGG R02330; MetaNetX MNXR102047

25. 5,10-Methylenetetrahydrofolate:dUMP C-methyltransferase, EC 2.1.1.45
   5-10-Methylenetetrahydrofolate + dUMP => Dihydrofolate + dTMP  (cytosol)
   Genes: CP036346_1_1208
   KEGG R02101; MetaNetX MNXR104889

26. ATP:dTMP phosphotransferase, EC 2.7.4.12, 2.7.4.13, 2.7.4.9
   H+ + ATP + dTMP <=> ADP + dTDP  (cytosol)
   Genes: CP036346_1_34
   KEGG R02094; MetaNetX MNXR97804

27. dTDP phosphohydrolase, EC 3.6.1.6
   H2O + dTDP => Phosphate + 2 H+ + dTMP  (cytosol)
   Genes: CP036346_1_1188
   KEGG R02092; MetaNetX MNXR97807

28. TMDSf, EC 2.1.1.45
   5-10-Methylenetetrahydrofolate + dUMP + FMNH2 <=> H+ + FMN + Tetrahydrofolate + dTMP  (cytosol)
   Genes: CP036346_1_1208

29. ATP:dTDP phosphotransferase, EC 2.7.4.6
   ATP + dTDP <=> ADP + TTP  (cytosol)
   KEGG R02093; MetaNetX MNXR101937

30. NUCLEOSIDE-TRIPHOSPHATASE-RXN, EC 3.6.1.15
   H2O + TTP => Phosphate + H+ + dTDP  (cytosol)
   Genes: CP036346_1_1188

31. ATP:dCDP phosphotransferase, EC 2.7.4.6
   ATP + dCDP <=> ADP + dCTP  (cytosol)
   KEGG R02326; MetaNetX MNXR101939

32. nucleoside triphosphate phosphohydrolase, EC 3.6.1.15
   H2O + dCTP => Phosphate + H+ + dCDP  (cytosol)
   Genes: CP036346_1_1188
   MetaNetX MNXR102046

33. 2'-Deoxyribonucleoside diphosphate:oxidized-thioredoxin 2'-oxidoreductase, EC 1.17.4.1
   H2O + trdox + 2'-Deoxyribonucleoside diphosphate <=> trdrd + Ribonucleoside diphosphate  (cytosol)
   Genes: CP036346_1_1143 and CP036346_1_1144
   KEGG R04294; MetaNetX MNXR108790

34. 2'-Deoxyadenosine 5'-diphosphate:oxidized-thioredoxin 2'-oxidoreductase, EC 1.17.4.1
   ADP + trdrd => H2O + dADP + trdox  (cytosol)
   Genes: CP036346_1_1143 and CP036346_1_1144
   KEGG R02017; MetaNetX MNXR104060

35. ATP:dADP phosphotransferase, EC 2.7.4.6
   ATP + dADP <=> ADP + dATP  (cytosol)
   KEGG R01137; MetaNetX MNXR101940

36. nucleoside triphosphate phosphohydrolase, EC 3.6.1.15
   H2O + dATP => Phosphate + H+ + dADP  (cytosol)
   Genes: CP036346_1_1188
   MetaNetX MNXR102042

37. 2'-Deoxyguanosine 5'-diphosphate:oxidized-thioredoxin 2'-oxidoreductase, EC 1.17.4.1
   GDP + trdrd => H2O + dGDP + trdox  (cytosol)
   Genes: CP036346_1_1143 and CP036346_1_1144
   KEGG R02019; MetaNetX MNXR104062

38. ATP:dGDP phosphotransferase, EC 2.7.4.6
   ATP + dGDP <=> ADP + dGTP  (cytosol)
   KEGG R01857; MetaNetX MNXR96118

39. nucleoside triphosphate phosphohydrolase, EC 3.6.1.15
   H2O + dGTP => Phosphate + H+ + dGDP  (cytosol)
   Genes: CP036346_1_1188
   MetaNetX MNXR102044

40. ATP:(d)GMP phosphotransferase, EC 2.7.4.12, 2.7.4.13, 2.7.4.9
   H+ + ATP + dGMP <=> ADP + dGDP  (cytosol)
   Genes: CP036346_1_34 or CP036346_1_774
   KEGG R02090; MetaNetX MNXR97320

41. NDPase, EC 3.6.1.6
   H2O + dGDP => Phosphate + 2 H+ + dGMP  (cytosol)
   Genes: CP036346_1_1188
   MetaNetX MNXR101929

42. 2'-Deoxyuridine 5'-diphosphate:oxidized-thioredoxin 2'-oxidoreductase, EC 1.17.4.1
   UDP + trdrd => H2O + dUDP + trdox  (cytosol)
   Genes: CP036346_1_1143 and CP036346_1_1144
   KEGG R02018; MetaNetX MNXR104066

43. ITP phosphohydrolase, EC 3.6.1.15
   H2O + ITP => Phosphate + H+ + IDP  (cytosol)
   Genes: CP036346_1_1188
   KEGG R00719; MetaNetX MNXR100892

44. ATP:IDP phosphotransferase, EC 2.7.4.6
   ATP + IDP <=> ADP + ITP  (cytosol)
   KEGG R00722; MetaNetX MNXR101941

45. IDP phosphohydrolase, EC 3.6.1.6
   H2O + IDP => Phosphate + 2 H+ + IMP  (cytosol)
   Genes: CP036346_1_1188
   KEGG R00961; MetaNetX MNXR100807

46. ATP:dIDP phosphotransferase, EC 2.7.4.6
   ATP + dIDP <=> ADP + dITP  (cytosol)
   KEGG R03530; MetaNetX MNXR101934

47. nucleoside-triphosphatase (dITP), EC 3.6.1.15
   H2O + dITP => Phosphate + H+ + dIDP  (cytosol)
   Genes: CP036346_1_1188

Genes: CP036346_1_124, CP036346_1_2449, CP036346_1_1188, CP036346_1_1815, CP036346_1_2146, CP036346_1_34, CP036346_1_1890, CP036346_1_774, CP036346_1_1208, CP036346_1_1143, CP036346_1_1144, CP036346_1_969